Path2Models BMID000000142425: Carotenoid biosynthesis
Organism: Calothrix sp. PCC 6303
21 reactions and 8 genes.
The model assigns no subsystems; reactions are grouped by the KEGG pathway of their KEGG reaction, so a group may be only a fragment of its pathway. Arrows are two-way because the pipeline did not curate directions.

reaction | equation | compartment | EC | gene rule | PMID
R07554 | (2'S)-Deoxymyxol 2'-(2,4-di-O-methyl-alpha-L-fucoside) ⇌ myxol-2'-dimethyl-fucoside | intracellular | 1.14.13.- | Cal6303_0555 | -
R07556 | (2'S)-Deoxymyxol 2'-alpha-L-fucoside ⇌ myxol-2' fucoside | intracellular | 1.14.13.- | Cal6303_0555 | -
carotenoid beta-end group lyase (decyclizing) | lycopene ⇌ gamma-carotene | intracellular | 5.5.1.19 | Cal6303_1474 or Cal6303_5438 | -
carotenoid beta-end group lyase (decyclizing) | all-trans-beta-carotene ⇌ gamma-carotene | intracellular | 5.5.1.19 | Cal6303_1474 or Cal6303_5438 | -
Geranylgeranyl-diphosphate:geranylgeranyl-diphosphate geranylgeranyltransferase | 2 Geranylgeranyl diphosphate ⇌ diphosphate(3-) + (1R,2R,3R)-prephytoene diphosphate | intracellular | 2.5.1.32, 2.5.1.99 | Cal6303_5615 | -
prephytoene diphosphate:geranylgeranyl-diphosphate geranylgeranyltransferase | diphosphate(3-) + 15-cis-phytoene ⇌ (1R,2R,3R)-prephytoene diphosphate | intracellular | 2.5.1.32 | Cal6303_5615 | -
prephytoene diphosphate:geranylgeranyl-diphosphate geranylgeranyltransferase | diphosphate(3-) + all-trans-phytoene ⇌ (1R,2R,3R)-prephytoene diphosphate | intracellular | 2.5.1.32, 2.5.1.99 | Cal6303_5615 | -
farnesyl-diphosphate:farnesyl-diphosphate farnesyltransferase | 2 Farnesyl diphosphate ⇌ diphosphate(3-) + presqualene diphosphate | intracellular | 2.5.1.-, 2.5.1.103, 2.5.1.21, 2.5.1.96 | Cal6303_3755 | -
9,9'-dicis-zeta-carotene:quinone oxidoreductase | a quinone + 9,9'-di-cis-zeta-carotene ⇌ a quinol + 7,9,9'-tri-cis-neurosporene | intracellular | 1.3.5.6 | Cal6303_5059 | -
7,9,9'-tricis-neurosporene:quinone oxidoreductase | a quinone + 7,9,9'-tri-cis-neurosporene ⇌ 7,7',9,9'-tetra-cis-lycopene + a quinol | intracellular | 1.3.5.6 | Cal6303_5059 | -
7,9,7',9'-tetracis-lycopene cis-trans-isomerase | lycopene ⇌ 7,7',9,9'-tetra-cis-lycopene | intracellular | 5.2.1.13 | Cal6303_5005 | -
beta-cryptoxanthin,NADH:oxygen 3'-oxidoreductase | H2O + zeaxanthin + NAD(+) ⇌ H(+) + NADH(2-) + beta-cryptoxanthin + dioxygen | intracellular | 1.14.13.129 | Cal6303_0555 | -
beta-carotene,NADH:oxygen 3-oxidoreductase | beta-cryptoxanthin + H2O + NAD(+) ⇌ H(+) + NADH(2-) + dioxygen + all-trans-beta-carotene | intracellular | 1.14.13.129 | Cal6303_0555 | -
echinenone,NADH:oxygen 3'-oxidoreductase | H2O + 3'-hydroxyechinenone + NAD(+) ⇌ H(+) + NADH(2-) + echinenone + dioxygen | intracellular | 1.14.13.129 | Cal6303_0555 | -
alpha-carotene,NADH:oxygen 3-oxidoreductase | H2O + NAD(+) + zeinoxanthin ⇌ H(+) + NADH(2-) + alpha-carotene + dioxygen | intracellular | 1.14.13.129 | Cal6303_0555 | -
Neurosporene, hydrogen-donor:oxygen oxidoreductase | 2 H2O + lycopene + an oxidized electron acceptor ⇌ AH2 + dioxygen + neurosporene | intracellular | 1.3.5.6, 1.3.99.26, 1.3.99.30, 1.3.99.31 | Cal6303_5059 | -
zeta-Carotene, hydrogen-donor:oxygen oxidoreductase | 2 H2O + an oxidized electron acceptor + neurosporene ⇌ all-trans-zeta-carotene + AH2 + dioxygen | intracellular | 1.3.5.6, 1.3.99.26, 1.3.99.28, 1.3.99.30, 1.3.99.31 | Cal6303_5059 | -
15-cis-phytoene:acceptor oxidoreductase | all-trans-zeta-carotene + AH2 ⇌ all-trans-phytofluene + an oxidized electron acceptor | intracellular | 1.3.5.5, 1.3.99.-, 1.3.99.28, 1.3.99.29, 1.3.99.30, 1.3.99.31 | Cal6303_5614 | -
15-cis-phytoene:plastoquinone oxidoreductase | all-trans-phytofluene + AH2 ⇌ all-trans-phytoene + an oxidized electron acceptor | intracellular | 1.3.5.5 | Cal6303_5614 | -
15-cis-phytoene:plastoquinone oxidoreductase | 15-cis-phytoene + Plastoquinone ⇌ 15,9'-di-cis-phytofluene + Plastoquinol | intracellular | 1.3.5.5 | Cal6303_5614 | -
15,9'-dicis-phytofluene:plastoquinone oxidoreductase | 9,9',15-tri-cis-zeta-carotene + Plastoquinol ⇌ 15,9'-di-cis-phytofluene + Plastoquinone | intracellular | 1.3.5.5 | Cal6303_5614 | -

Genes: Cal6303_0555, Cal6303_5059, Cal6303_5614, Cal6303_1474, Cal6303_5438, Cal6303_5615, Cal6303_5005, Cal6303_3755